Cardiolipin Biosynthesis CL(15:0/15:0/22:0/23:0) (SMP0278853)

Organism: Mus musculus
Category: Metabolite Pathway / Metabolic

Description
Cardiolipin (CL) is an important component of the inner mitochondrial membrane where it constitutes about 20% of the total lipid composition. It is essential for the optimal function of numerous enzymes that are involved in mitochondrial energy metabolism (Wikipedia). Cardiolipin biosynthesis occurs mainly in the mitochondria, but there also exists an alternative synthesis route for CDP-diacylglycerol that takes place in the endoplasmic reticulum. This second route may supplement this pathway. All membrane-localized enzymes are coloured dark green in the image. First, dihydroxyacetone phosphate (or glycerone phosphate) from glycolysis is used by the cytosolic enzyme glycerol-3-phosphate dehydrogenase [NAD(+)] to synthesize sn-glycerol 3-phosphate. Second, the mitochondrial outer membrane enzyme glycerol-3-phosphate acyltransferase esterifies an acyl-group to the sn-1 position of sn-glycerol 3-phosphate to form 1-acyl-sn-glycerol 3-phosphate (lysophosphatidic acid or LPA). Third, the enzyme 1-acyl-sn-glycerol-3-phosphate acyltransferase converts LPA into phosphatidic acid (PA or 1,2-diacyl-sn-glycerol 3-phosphate) by esterifying an acyl-group to the sn-2 position of the glycerol backbone. PA is then transferred to the inner mitochondrial membrane to continue cardiolipin synthesis. Fourth, magnesium-dependent phosphatidate cytidylyltransferase catalyzes the conversion of PA into CDP-diacylglycerol. Fifth, CDP-diacylglycerol--glycerol-3-phosphate 3-phosphatidyltransferase synthesizes phosphatidylglycerophosphate (PGP). Sixth, phosphatidylglycerophosphatase and protein-tyrosine phosphatase dephosphorylates PGP to form phosphatidylglycerol (PG). Last, cardiolipin synthase catalyzes the synthesis of cardiolipin by transferring a phosphatidyl group from a second CDP-diacylglycerol to PG. It requires a divalent metal cation cofactor.

References
PMID 3027100, PMID 3755721, PMID 3015943, PMID 1721057, PMID 16682971, PMID 16141072